One carbon pool by folate in an organism or community that the file does not name
Subsystem of C. aerofaciens H1 (complicatedZ/CGP), a genome-scale metabolic model of an organism or community that the file does not name. It holds 8 reactions and 6 genes.
The model file names no subsystems; reactions are grouped by the subsystem or pathway that their identifiers have in BiGG, VMH, KEGG or MetaCyc, so a group may be only a fragment of its pathway.

reaction | equation | compartment | EC | gene rule | PMID
rxn00910_c0: 5-methyltetrahydrofolate:NADP+ oxidoreductase | NADP + 5-Methyltetrahydrofolate <=> NADPH + H+ + 5-10-Methylenetetrahydrofolate | cytosol | 1.5.1.20 | AGJKEOFB_01699 | -
rxn00907_c0: 5,10-methylenetetrahydrofolate:NADP+ oxidoreductase | NADP + 5-10-Methylenetetrahydrofolate <=> NADPH + 5-10-Methenyltetrahydrofolate | cytosol | 1.5.1.5 | AGJKEOFB_00763 | -
rxn01211_c0: 5,10-Methenyltetrahydrofolate 5-hydrolase(decyclizing) | H2O + 5-10-Methenyltetrahydrofolate <=> H+ + 10-Formyltetrahydrofolate | cytosol | 3.5.4.9 | AGJKEOFB_00763 | -
rxn03005_c0: rxn03005 | 2 H+ + Tetrahydrofolate + N-Formyl-GAR <=> H2O + 5-10-Methenyltetrahydrofolate + GAR | cytosol | 2.1.2.2 | AGJKEOFB_00105 | -
rxn01653_c0: 5-Formyltetrahydrofolate cyclo-ligase (ADP-forming) | ATP + 5-Formyltetrahydrofolate => ADP + Phosphate + 5-10-Methenyltetrahydrofolate | cytosol | 6.3.3.2 | AGJKEOFB_01877 | -
rxn00690_c0: Formate:tetrahydrofolate ligase (ADP-forming) | ATP + Formate + Tetrahydrofolate => ADP + Phosphate + 10-Formyltetrahydrofolate | cytosol | 6.3.4.3 | AGJKEOFB_00751 | -
rxn00686_c0: 5,6,7,8-Tetrahydrofolate:NADP+ oxidoreductase | NADP + Tetrahydrofolate <=> NADPH + H+ + Dihydrofolate | cytosol | 1.5.1.3 | AGJKEOFB_01179 | -
rxn01602_c0: Dihydrofolate:NADP+ oxidoreductase | NADP + Dihydrofolate <=> NADPH + H+ + Folate | cytosol | 1.5.1.3 | AGJKEOFB_01179 | -